One subsystem of AGORA2 Pseudomonas mendocina DLHK, a genome-scale metabolic model of Pseudomonas mendocina DLHK, version 2.01: 27 reactions and 18 genes.
Reactions are grouped by the subsystem they have in other AGORA2 strains.

reaction | equation | compartment | EC | gene rule | PMID
Cobinamide adenyltransferase | ATP + Cobinamide + H+ <=> Adenosyl cobinamide + triphosphate(5-) | cytoplasm | 2.5.1.17 | A471_RS12605 | -
Adenosyl cobinamide kinase | Adenosyl cobinamide + ATP => Adenosyl cobinamide phosphate + ADP + H+ | cytoplasm | 2.7.1.156 | A471_RS12635 | -
Adenosyl cobinamide phosphate guanyltransferase | Adenosyl cobinamide phosphate + GTP + H+ => Adenosine-GDP-cobinamide + Diphosphate | cytoplasm | 2.7.1.156 | A471_RS12635 | -
Adenosylcobalamin 5-phosphate synthase | Adenosine-GDP-cobinamide + N1-(alpha-D-ribosyl)-5,6-dimethylbenzimidazole => Adenosylcobalamin + GMP + H+ | cytoplasm | 3.1.3.73 | A471_RS12650 | -
Adenosyl cobinamide kinase (GTP) | Adenosyl cobinamide + GTP => Adenosyl cobinamide phosphate + GDP + H+ | cytoplasm | 2.7.1.156 | A471_RS12635 | -
precorrin-2 C20-methyltransferase | S-Adenosyl-L-methionine + cobalt-precorrin 2 => S-Adenosyl-L-homocysteine + cobalt-precorrin 3 + H+ | cytoplasm | 2.1.1.130 | A471_RS04165 | -
S adenosyl L methionine precorrin 1 C methyltransferase | S-Adenosyl-L-methionine + Precorrin 1 <=> S-Adenosyl-L-homocysteine + dihydrosirohydrochlorin | cytoplasm | - | A471_RS01010 or A471_RS02375 | -
S adenosyl L methionine uroporphyrinogen III C methyltransferase | S-Adenosyl-L-methionine + Uroporphyrinogen III <=> S-Adenosyl-L-homocysteine + H+ + Precorrin 1 | cytoplasm | - | A471_RS01010 or A471_RS02375 | -
precorrin-2 C20-methyltransferase | S-Adenosyl-L-methionine + dihydrosirohydrochlorin => S-Adenosyl-L-homocysteine + H+ + Precorrin 3 A | cytoplasm | 2.1.1.130 | A471_RS04165 | -
Cobalamin biosynthesis protein CobG | H+ + 0.5 O2 + Precorrin 3 A => Precorrin 3B | cytoplasm | 1.14.13.83 | A471_RS04155 | -
precorrin-3B C17-methyltransferase | S-Adenosyl-L-methionine + Precorrin 3B => S-Adenosyl-L-homocysteine + 3 H+ + Precorrin 4 | cytoplasm | 2.1.1.131 | A471_RS04170 or A471_RS04235 | -
precorrin-4 C11-methyltransferase | S-Adenosyl-L-methionine + Precorrin 4 => S-Adenosyl-L-homocysteine + H+ + Precorrin 5 | cytoplasm | 2.1.1.133 | A471_RS04245 | -
Precorrin 5 <=> Precorrin 6X | S-Adenosyl-L-methionine + H2O + Precorrin 5 => Acetate + S-Adenosyl-L-homocysteine + H+ + Precorrin 6A | cytoplasm | 2.1.1.152 | A471_RS04210 | -
precorrin-3B C17-methyltransferase | S-Adenosyl-L-methionine + cobalt-precorrin 3 => S-Adenosyl-L-homocysteine + cobalt-precorrin 4 | cytoplasm | 2.1.1.131 | A471_RS04235 or A471_RS04170 | -
precorrin-4 C11-methyltransferase | S-Adenosyl-L-methionine + cobalt-precorrin 4 => S-Adenosyl-L-homocysteine + cobalt-precorrin 5 + H+ | cytoplasm | 2.1.1.133 | A471_RS04245 | -
Precorrin-5 C1-methyltransferase, step 1 | cobalt-precorrin 5 + H2O => Acetaldehyde + Cobalt-precorrin-5b + H+ | cytoplasm | - | A471_RS04235 | -
precorrin-8X methylmutase | cobalt-precorrin 8 <=> Cobyrinate | cytoplasm | 5.4.1.2 | A471_RS04160 | -
Oxygen Independent coproporphyrinogen-III oxidase | 2 S-Adenosyl-L-methionine + Coproporphyrinogen III => 2 CO2 + 2 5-Deoxyadenosine + 2 L-methionine + Protoporphyrinogen IX | cytoplasm | 1.3.99.22 | A471_RS10880 | -
cob(II)yrinic acid a,c-diamide reductase | 2 Cob(II)yrinate a,c diamide + NADH => 2 Cob(I)yrinate a,c diamide + H+ + NAD+ | cytoplasm | 1.16.8.1 | A471_RS12615 | -
cob(I)yrinic acid a,c-diamide adenosyltransferase | ATP + Cob(I)yrinate a,c diamide + H+ => Adenosyl cobyrinate diamide + triphosphate(5-) | cytoplasm | 2.5.1.17 | A471_RS12605 | -
adenosylcobyric acid synthase (glutamine-hydrolysing) | Adenosyl cobyrinate diamide + 4 ATP + 4 L-glutamine + 4 H2O => adenosyl-cobyric acid + 4 ADP + 4 L-glutamate + 4 H+ + 4 phosphate | cytoplasm | 6.3.5.10 | A471_RS12630 | -
adenosylcobinamide-phosphate synthase | adenosyl-cobyric acid + 1-Aminopropan-2-ol + ATP => Adenosyl cobinamide + ADP + H+ + phosphate | cytoplasm | 6.3.1.10 | A471_RS12620 | -
adenosylcobinamide-phosphate synthase | adenosyl-cobyric acid + D-1-Aminopropan-2-ol O-phosphate + ATP => Adenosyl cobinamide phosphate + ADP + H+ + phosphate | cytoplasm | 6.3.1.10 | A471_RS12620 | -
precorrin-8X methylmutase | H+ + Precorrin 8 => Hydrogenobyrinate | cytoplasm | 5.4.1.2 | A471_RS04160 | -
alpha-ribazole 5-phosphate phosphatase | N1-(5-Phospho-alpha-D-ribosyl)-5,6-dimethylbenzimidazole + H2O => phosphate + N1-(alpha-D-ribosyl)-5,6-dimethylbenzimidazole | cytoplasm | 3.1.3.- | A471_RS12645 | -
sirohydrochlorin ferrochelatase | Fe2+ + sirohydrochlorin => 3 H+ + Siroheme | cytoplasm | 2.1.1.107, 1.3.1.76, 4.99.1.4 | A471_RS02375 | -
threonine-phosphate decarboxylase | H+ + L-Threonine O-3-phosphate => D-1-Aminopropan-2-ol O-phosphate + CO2 | cytoplasm | 4.1.1.81 | A471_RS12625 | -

Subsystem: Vitamin B12 metabolism